ArabidopsisJuvenileLeafModel (emilpaulitz/PCM): Carbon fixation in photosynthetic organisms
Organism: Arabidopsis thaliana
8 reactions and 20 genes.

reaction | equation | compartment | EC | gene rule | PMID
rxn519_p: Phosphoribulokinase | ATP + D-ribulose-5-phosphate → D-ribulose-1,5-bisphosphate + ADP | plastid | 2.7.1.19 | PRK [AT1G32060] or (CP12-2 [AT3G62410] and PRK [AT1G32060] and GAPA [AT3G26650]) | -
rxn1050_p: Ribulose-bisphosphate carboxylase | H2O + D-ribulose-1,5-bisphosphate + CO2 → 2 3-phosphoglycerate | plastid | 4.1.1.39 | RBCS1A [AT1G67090] or RBCS3B [AT5G38410] or RBCS2B [AT5G38420] or (RBCS1B [AT5G38430] and rbcL [ATCG00490]) | -
rxn1529_p: Sedoheptulose 1,7-bisphosphate D-glyceraldehyde-3-phosphate-lyase | dihydroxyacetone phosphate + D-erythrose-4-phosphate → D-sedoheptulose-1,7-bisphosphate | plastid | 4.1.2.13 | PDE345 [AT2G01140] or FBA1 [AT2G21330] or FBA6 [AT2G36460] or FBA8 [AT3G52930] or FBA7 [AT4G26520] or FBA5 [AT4G26530] or FBA2 [AT4G38970] or FBA4 [AT5G03690] | -
rxn1530_p: Sedoheptulose-bisphosphatase | H2O + D-sedoheptulose-1,7-bisphosphate → phosphate + 3 H+ + D-sedoheptulose-7-phosphate | plastid | 3.1.3.37 | SBPASE [AT3G55800] | -
rxn1529_m: Sedoheptulose 1,7-bisphosphate D-glyceraldehyde-3-phosphate-lyase | dihydroxyacetone phosphate + D-erythrose-4-phosphate → D-sedoheptulose-1,7-bisphosphate | mitochondrion | 4.1.2.13 | PDE345 [AT2G01140] or FBA1 [AT2G21330] or FBA6 [AT2G36460] or FBA8 [AT3G52930] or FBA7 [AT4G26520] or FBA5 [AT4G26530] or FBA2 [AT4G38970] or FBA4 [AT5G03690] | -
rxn1529_c: Sedoheptulose 1,7-bisphosphate D-glyceraldehyde-3-phosphate-lyase | dihydroxyacetone phosphate + D-erythrose-4-phosphate → D-sedoheptulose-1,7-bisphosphate | cytoplasm | 4.1.2.13 | PDE345 [AT2G01140] or FBA1 [AT2G21330] or FBA6 [AT2G36460] or FBA8 [AT3G52930] or FBA7 [AT4G26520] or FBA5 [AT4G26530] or FBA2 [AT4G38970] or FBA4 [AT5G03690] | -
rxn284_p: Fructose-bisphosphatase | H2O + fructose-1,6-bisphosphate ⇌ D-fructose-6-phosphate + phosphate + 3 H+ | plastid | 3.1.3.11 | AT5G64380 or HCEF1 [AT3G54050] or FBP [AT1G43670] | -
rxn284_m: Fructose-bisphosphatase | fructose-1,6-bisphosphate + H2O ⇌ D-fructose-6-phosphate + phosphate + 3 H+ | mitochondrion | 3.1.3.11 | AT5G64380 or HCEF1 [AT3G54050] or FBP [AT1G43670] | -